Lactobacillus acidophilus CIRM-BIA 445 (Tjmoutinho/Lactobacillus): D-Glutamine and D-glutamate metabolism
Organism: Lactobacillus acidophilus
3 reactions and 3 genes.
The model file names no subsystems; reactions are grouped by the subsystem or pathway that their identifiers have in BiGG, VMH, KEGG or MetaCyc, so a group may be only a fragment of its pathway.

- L-Glutamate <-> D-Glutamate in the cytosol. glutamate racemase (EC 5.1.1.3), encoded by 1226678_._3_._peg_._240 or 1226678_._3_._peg_._648.
- ATP + D-Glutamate + UDP-N-acetylmuramoyl-L-alanine -> ADP + Phosphate + H+ + UDP-N-acetylmuramoyl-L-alanyl-D-glutamate in the cytosol. UDP-N-acetylmuramoyl-L-alanine:D-glutamate ligase(ADP-forming) (EC 6.3.2.9), encoded by 1226678_._3_._peg_._607.
- ATP + L-Alanine + UDP-MurNAc -> ADP + Phosphate + H+ + UDP-N-acetylmuramoyl-L-alanine in the cytosol. UDP-N-acetylmuramate:L-alanine ligase (ADP-forming) (EC 6.3.2.8), no gene assigned.